Glycerophospholipid metabolism in Hoylesella nanceiensis
Subsystem of 425941.89 (emmamglass/ProbioticsAndWomensHealth), a genome-scale metabolic model of Hoylesella nanceiensis. It holds 14 reactions and 13 genes.
The model file names no subsystems; reactions are grouped by the subsystem or pathway that their identifiers have in BiGG, VMH, KEGG or MetaCyc, so a group may be only a fragment of its pathway.
Gene identifiers with a prefix, such as plp:Ple7327_1998, appear to be sequence matches in KEGG and can belong to other species.

1. Glycerophosphodiester phosphodiesterase (Glycerophosphoethanolamine), EC 3.1.4.2, 3.1.4.46
   Glycerophosphoethanolamine + H2O => Glycerol-3-phosphate + Aminoethanol + H+  (cytosol)
   Genes: plp:Ple7327_1998 or euz:DVS28_a5011

2. RXN-6841, EC 1.1.5.3, 1.1.99.5
   FAD + Glycerol-3-phosphate <=> Glycerone-phosphate + FADH2  (cytosol)
   Genes: alo:CRK59784

3. 1.1.1.8-RXN, EC 1.1.1.94
   NAD + Glycerol-3-phosphate <=> NADH + H+ + Glycerone-phosphate  (cytosol)
   Genes: pro:HMPREF0669_00129

4. Glycerol-3-Phosphate Dehydrogenase (Nad(P)+)-(Nadp), EC 1.1.1.94
   NADP + Glycerol-3-phosphate <=> NADPH + H+ + Glycerone-phosphate  (cytosol)
   Genes: pro:HMPREF0669_00129

5. CDPdiacylglycerol:sn-glycerol-3-phosphate 3-phosphatidyltransferase, EC 2.7.8.5
   Glycerol-3-phosphate + CDP-diacylglycerol <=> CMP + H+ + Phosphatidylglycerophosphate  (cytosol)
   Genes: pro:HMPREF0669_00350

6. Phosphatidylglycerophosphate phosphohydrolase, EC 3.1.3.27
   Phosphatidylglycerophosphate + H2O <=> Phosphatidylglycerol + Phosphate  (cytosol)
   Genes: pro:HMPREF0669_00777 or pit:PIN17_A0288 or pro:HMPREF0669_00352

7. cardiolipin synthase, EC 2.7.8.-
   2 Phosphatidylglycerol <=> Glycerol + Cardiolipin  (cytosol)
   Genes: pro:HMPREF0669_00439 or pro:HMPREF0669_01225

8. CTP:sn-glycerol-3-phosphate cytidylyltransferase, EC 2.7.7.39
   CTP + Glycerol-3-phosphate <=> PPi + CDPglycerol  (cytosol)

9. Sn-Glycero-3-Phosphocholine Glycerophosphohydrolase, EC 3.1.4.2, 3.1.4.46
   Glycerophosphocholine + H2O => Choline + H+ + Glycerol-3-phosphate  (cytosol)
   Genes: plp:Ple7327_1998 or euz:DVS28_a5011

10. Phsophatidyl-L-serine carboxy-lyase, EC 4.1.1.65
   ps_BS + H+ <=> CO2 + Phosphatidylethanolamine  (cytosol)
   Genes: pro:HMPREF0669_01145

11. S-Adenosyl-L-methionine:phosphatidylethanolamine N-methyltransferase, EC 2.1.1.17
   Phosphatidylethanolamine + S-Adenosyl-L-methionine <=> Phosphatidyl-N-methylethanolamine + S-Adenosyl-homocysteine + H+  (cytosol)
   Genes: bpp:BPI_I2185

12. S-Adenosyl-L-Methionine:Phosphatidyl-N-Dimethylethanolamine N-Methyltransferase, EC 2.1.1.71
   Phosphatidyl-N-dimethylethanolamine + S-Adenosyl-L-methionine <=> Lecithin + S-Adenosyl-homocysteine + H+  (cytosol)
   Genes: bpp:BPI_I2185

13. Phosphatidyl-N-Methylethanolamine N-Methyltransferase, EC 2.1.1.71
   S-Adenosyl-L-methionine + Phosphatidyl-N-methylethanolamine <=> S-Adenosyl-homocysteine + H+ + Phosphatidyl-N-dimethylethanolamine  (cytosol)
   Genes: bpp:BPI_I2185

14. CTP:phosphatidate cytidyltransferase, EC 2.7.7.41
   CTP + 1,2-diacyl-sn-glycerol 3-phosphate <=> PPi + CDP-diacylglycerol  (cytosol)
   Genes: pro:HMPREF0669_01234

Genes: pro:HMPREF0669_00777, pit:PIN17_A0288, pro:HMPREF0669_00352, plp:Ple7327_1998, euz:DVS28_a5011, pro:HMPREF0669_00439, pro:HMPREF0669_01225, bpp:BPI_I2185, pro:HMPREF0669_01145, alo:CRK59784, pro:HMPREF0669_00350, pro:HMPREF0669_00129, pro:HMPREF0669_01234